Sphingolipid metabolism in Homo sapiens
Subsystem of Context-specific HBEC model from Recon3D via FASTCORE (MSBIDynamics/HMPV-Host-VBOF), a genome-scale metabolic model of Homo sapiens. It holds 11 reactions and 67 genes.
The model file names no subsystems; reactions are grouped by the subsystem or pathway that their identifiers have in BiGG, VMH, KEGG or MetaCyc, so a group may be only a fragment of its pathway.

reaction | equation | compartment | EC | gene rule | PMID
r0788: S-Adenosyl-L-methionine:methylethanolamine phosphate N-methyltransferase Glycerophospholipid metabolism EC:2.1.1.103 | N-methylethanolaminium phosphate(1-) + S-Adenosyl-L-methionine ⇌ Phosphodimethylethanolamine + S-Adenosyl-L-homocysteine + 2 H+ | cytosol | 2.1.1.103 | - | -
r0789: S-Adenosyl-L-methionine:phosphodimethylethanolamine N-methyltransferase Glycerophospholipid metabolism EC:2.1.1.103 | Phosphodimethylethanolamine + S-Adenosyl-L-methionine ⇌ S-Adenosyl-L-homocysteine + Choline phosphate | cytosol | 2.1.1.103 | - | -
HMR_0765: HMR 0765 | Glucocerebroside (homo sapiens) + UDPgalactose → Galactosyl glucosyl ceramide + H+ + UDP | endoplasmic reticulum | - | GLT8D1 or B4GALT7 or PIGV or PIGB or POMGNT1 or B4GALT1 or UGGT2 or GALNTL5 or GALNT7 or B4GALT2 or A4GNT or B4GALT6 or PIGZ or GLT8D2 or B4GALT4 or GCNT7 or STT3A or UGGT1 or B4GALNT3 or PIGM or OGT or GBGT1 or B3GNT7 or B4GALT5 or B4GALT3 or B3GALT2 or B3GALNT2 or POGLUT1 or STT3B or B4GALNT2 or MGAT5B or B3GNT2 or B3GALT1 or FUT9 or POFUT3 or QTGAL or B3GNT4 or B3GNT5 or B3GNT8 or B3GNT3 or FUT7 or B4GALNT4 or B3GALT5 or B3GLCT or ALG1L1P or FUT4 or POFUT4 or B3GNT6 or GLT6D1 or MGAT4D or GCNT2P1 or B3GNT9 or ALG1L2 | -
BGAL1l: Beta-Galactosidase, Lysosomal | Ganglioside GM1 (homo sapiens) + H2O → D-Galactose + Ganglioside GM2 (homo sapiens) | lysosome | - | (CTSA and GLB1 and GALNS and NEU1 and PSAP) or (CTSA and GLB1 and GALNS and NEU1 and GM2A) or (CTSA and GLB1 and PSAP) or (CTSA and GLB1 and GM2A) | -
NEU11l: Sialidase, Lysosomal (Neu1) | Ganglioside GM3 (homo sapiens) + H2O → N-Acetylneuraminate + Galactosyl glucosyl ceramide | lysosome | - | GLB1 and NEU1 and CTSA and GALNS | -
SERPT: Serine C palmitoyltransferase | H+ + Palmitoyl-CoA (n-C16:0CoA) + L-Serine → 3 Dehydrosphinganine + CO2 + CoA | cytosol | 2.3.1.50 | SPTLC1 and SPTLC2 and SPTLC3 | -
3DSPHR: 3 Dehydrosphinganine reductase | 3 Dehydrosphinganine + H+ + NADPH → NADP+ + Sphinganine | cytosol | 1.1.1.102 | KDSR | -
DSAT: Dihydrosphingosine N-acyltransferase | Rtotalcoa c + Sphinganine → CoA + Dihydroceramide (homo sapiens) + H+ | cytosol | - | - | -
DHCRD2: Dihydroceramide desaturase | Dihydroceramide (homo sapiens) + FAD → Ceramide (homo sapiens) + FADH2 | cytosol | - | DEGS1 or DEGS1 or DEGS2 | -
SMS: Sphingomyelin synthase (homo sapiens) | Ceramide (homo sapiens) + Phosphatidylcholine (homo sapiens) → Diacylglycerol (homo sapiens) + Sphingomyelin (homo sapiens) | cytosol | - | SGMS1 | -
HMR_0761: Ceramide Glucosyltransferase | Ceramide (homo sapiens) + UDPglucose → Glucocerebroside (homo sapiens) + H+ + UDP | cytosol | - | UGCG | -